One subsystem of AGORA2 Bacillus cereus BAG1O 1, a genome-scale metabolic model of Bacillus cereus BAG1O 1, version 2.01: 79 reactions and 81 genes.

reaction | equation | compartment | EC | gene rule | PMID
2,3-Cyclic UMP 3-nucleotidohydrolase | 2,3-cyclic UMP(1-) + H2O => 3-UMP(2-) + H+ | cytosol | 3.1.4.16 | IC7_RS05835 or WP_001172953.1 or WP_016079105.1 or IC7_RS25005 | -
2,3-Cyclic CMP 3-nucleotidohydrolase | 2,3-Cyclic CMP + H2O => 3-cmp + H+ | cytosol | 3.1.4.16 | WP_016079105.1 or IC7_RS25005 or IC7_RS05835 or WP_001172953.1 | -
2,3-Cyclic AMP 3-nucleotidohydrolase | 2,3-Cyclic AMP + H2O => 3-AMP(2-) + H+ | cytosol | 3.1.4.16 | WP_001172953.1 or IC7_RS05835 or WP_016079105.1 or IC7_RS25005 | -
2,3-Cyclic GMP 3-nucleotidohydrolase | 2,3-Cyclic GMP + H2O => 3-GMP + H+ | cytosol | 3.1.4.16 | IC7_RS05835 or WP_001172953.1 or WP_016079105.1 or IC7_RS25005 | -
Adenylate Kinase | AMP + ATP <=> 2 ADP | cytosol | 2.7.4.3 | 1053167.3.122_17.peg | -
Adentylate Kinase (GTP) | AMP + GTP <=> ADP + GDP | cytosol | 2.7.4.10, 2.7.4.4 | 1053167.3.122_17.peg | -
Adenylate Cyclase | ATP => 3,5-cyclic AMP(1-) + Diphosphate | cytosol | 4.6.1.1 | IC7_RS18080 or IC7_RS18080 | -
ADPribose Diphosphatase | ADPribose + H2O => AMP + 2 H+ + alpha-D-Ribose 5-phosphate | cytosol | 3.6.1.13 | WP_000067049.1 or WP_000216926.1 or IC7_RS05690 | -
3, 5-Bisphosphate Nucleotidase | H2O + adenosine 3,5-bismonophosphate(4-) => AMP + phosphate | cytosol | 3.1.3.7, 3.1.3.97 | - | -
ATPcytidine 5-Phosphotransferase | ATP + Cytidine => ADP + CMP + H+ | cytosol | 2.7.1.213, 2.7.1.48 | IC7_RS07090 or (IC7_RS27095 or WP_000537077.1 or IC7_RS27335 or IC7_RS17150 or WP_000422424.1 or WP_001080576.1 or WP_000106066.1) | -
cytidine kinase (GTP) | Cytidine + GTP => CMP + GDP + H+ | cytosol | 2.7.1.213, 2.7.1.48 | IC7_RS07090 or (IC7_RS17150 or IC7_RS27335 or WP_000422424.1 or WP_000106066.1 or WP_001080576.1 or IC7_RS27095 or WP_000537077.1) | -
Cytidylate Kinase (CMP) | ATP + CMP <=> ADP + CDP | cytosol | 2.7.4.14, 2.7.4.25 | WP_000361260.1 or IC7_RS19650 | -
adenylate kinase (CTP) | AMP + CTP <=> ADP + CDP | cytosol | - | 1053167.3.122_17.peg | -
Nucleoside-Diphosphate Kinase (ATP:CDP) | ATP + CDP <=> ADP + CTP | cytosol | 2.7.4.6 | IC7_RS19740 or WP_000415879.1 | -
ribonucleoside-triphosphate reductase (CTP) | CTP + Reduced thioredoxin => dCTP + H2O + Oxidized thioredoxin | cytosol | 1.17.4.2 | IC7_RS02925 or WP_000917713.1 | -
adenylate kinase (dCTP) | AMP + dCTP <=> ADP + dCDP | cytosol | - | 1053167.3.122_17.peg | -
Cytidylate Kinase (dCMP) | ATP + dCMP <=> ADP + dCDP | cytosol | 2.7.4.13, 2.7.4.14, 2.7.4.25 | IC7_RS19650 or WP_000361260.1 | -
Nucleoside-Diphosphate Kinase (ATP:dCDP) | ATP + dCDP <=> ADP + dCTP | cytosol | 2.7.4.6 | IC7_RS19740 or WP_000415879.1 | -
Ribonucleoside-Diphosphate Reductase (CDP) | CDP + Reduced thioredoxin => dCDP + H2O + Oxidized thioredoxin | cytosol | 1.17.4.1 | IC7_RS18915 and unknown gene and IC7_RS18900 | -
Deoxyuridine Kinase (ATP:Deoxyuridine) | ATP + Deoxyuridine => ADP + dUMP + H+ | cytosol | 2.7.1.145, 2.7.1.21 | (IC7_RS11825 or WP_000281088.1) or WP_000380515.1 | -
Thymidylate Synthase | dUMP + 5,10-Methylenetetrahydrofolate => 7,8-Dihydrofolate + dTMP | cytosol | 2.1.1.45 | 1053167.3.2124_20.peg | -
DTMP Kinase | ATP + dTMP => ADP + dTDP | cytosol | 2.7.4.12, 2.7.4.13, 2.7.4.9 | IC7_RS00115 or WP_000677223.1 | -
adenylate kinase (dTTP) | AMP + dTTP <=> ADP + dTDP | cytosol | - | 1053167.3.122_17.peg | -
Nucleoside-Diphosphate Kinase (ATP:dTDP) | ATP + dTDP <=> ADP + dTTP | cytosol | 2.7.4.6 | IC7_RS19740 or WP_000415879.1 | -
ATP:dUMP Phosphotransferase | ATP + dUMP <=> ADP + dUDP | cytosol | 3.2.1.18 | (WP_033656620.1 or IC7_RS04545) or WP_000677223.1 | -
adenylate kinase (dUTP) | AMP + dUTP <=> ADP + dUDP | cytosol | - | 1053167.3.122_17.peg | -
Nucleoside-Diphosphate Kinase (ATP:dUDP) | ATP + dUDP <=> ADP + dUTP | cytosol | 2.7.4.6 | IC7_RS19740 or WP_000415879.1 | -
Deoxyuridine Phosphorylase | Deoxyuridine + phosphate <=> 2-Deoxy-D-ribose 1-phosphate + uracil | cytosol | 2.4.2.1, 2.4.2.2, 2.4.2.3, 2.4.2.4 | (IC7_RS19485 or IC7_RS09845 or IC7_RS05650) or (WP_001243088.1 or IC7_RS05645 or IC7_RS21230 or WP_001983022.1) or (WP_000110707.1 or WP_001078439.1) | -
Inosine hydrolase | H2O + Inosine => Hypoxanthine + D-ribose | cytosol | 3.2.2.8 | (IC7_RS01470 or IC7_RS10660 or IC7_RS26405 or IC7_RS24055 or IC7_RS25300 or WP_000039657.1 or WP_016079411.1 or IC7_RS02750) or WP_001114501.1 | -
Hypoxanthine:Oxygen Oxidoreductase | H2O + Hypoxanthine + O2 => Hydrogen peroxide + Xanthine | cytosol | 1.17.3.2 | WP_000917713.1 | -
Purine-Nucleoside Phosphorylase (Xanthosine) | phosphate + xanthosine <=> alpha-D-Ribose 1-phosphate + Xanthine | cytosol | 2.4.2.-, 2.4.2.1 | (IC7_RS09845 or IC7_RS05650 or IC7_RS19485) or (WP_000110707.1 or WP_001078439.1) | -
Purine-Nucleoside Phosphorylase (Adenosine) | Adenosine + phosphate <=> Adenine + alpha-D-Ribose 1-phosphate | cytosol | 2.4.2.1 | (IC7_RS09845 or IC7_RS05650 or IC7_RS19485) or (WP_000110707.1 or WP_001078439.1) | -
adenine deaminase | Adenine + H2O + H+ => Hypoxanthine + Ammonium | cytosol | 3.5.4.2 | WP_000531416.1 or IC7_RS27160 | -
Nucleoside-Diphosphate Kinase (ATP:GDP) | ATP + GDP <=> ADP + GTP | cytosol | 2.7.4.6 | IC7_RS19740 or WP_000415879.1 | -
Nucleoside-Diphosphate Kinase (ATP:DIDP) | ATP + dIDP <=> ADP + dITP(4-) | cytosol | 2.7.4.6 | WP_000415879.1 | -
Nucleoside-Diphosphate Kinase (ATP:UDP) | ATP + UDP <=> ADP + UTP | cytosol | 2.7.4.6 | 1053167.3.1451_16.peg | -
CTP Synthase (NH3) | ATP + Ammonium + UTP => ADP + CTP + 2 H+ + phosphate | cytosol | 6.3.4.2 | (IC7_RS11865 or WP_000853603.1) or (IC7_RS08305 or WP_000412335.1) | -
UTPcytidine 5-phosphotransferase | Cytidine + UTP => CMP + H+ + UDP | cytosol | 2.7.1.48 | IC7_RS07090 or (WP_000106066.1 or WP_001080576.1 or WP_000422424.1 or IC7_RS17150 or IC7_RS27335 or WP_000537077.1 or IC7_RS27095) | -
ribonucleoside-triphosphate reductase (UTP) | Reduced thioredoxin + UTP => dUTP + H2O + Oxidized thioredoxin | cytosol | 1.17.4.2 | IC7_RS02925 or WP_000917713.1 | -
Uridine triphosphate:AMP phosphotransferase | AMP + UTP <=> ADP + UDP | cytosol | 2.7.4.10 | 1053167.3.122_17.peg | -
ATP:nucleoside-phosphate phosphotransferase | ATP + Nucleoside phosphate <=> ADP + Nucleoside diphosphate | cytosol | - | WP_033656620.1 or IC7_RS04545 | -
NTP phosphohydrolase | H2O + Nucleoside triphosphate <=> H+ + Nucleoside diphosphate + phosphate | cytosol | - | WP_000815922.1 | -
5-Nucleotidase (AMP) | AMP + H2O => Adenosine + phosphate | cytosol | 3.1.3.5 | IC7_RS17145 or IC7_RS27600 or IC7_RS05720 | -
Adenosine Kinase | Adenosine + ATP => ADP + AMP + H+ | cytosol | 2.7.1.20, 2.7.1.74 | IC7_RS08065 or WP_000363041.1 or WP_000219281.1 | -
guanosine-3,5-bis(diphosphate) 3-diphosphatase | H2O + Guanosine 3,5-bis(diphosphate) => GDP + Diphosphate | cytosol | 3.1.7.2 | IC7_RS29520 | -
Ribonucleoside-Diphosphate Reductase (ADP) | ADP + Reduced thioredoxin => dADP + H2O + Oxidized thioredoxin | cytosol | 1.17.4.1 | unknown gene and IC7_RS18915 and IC7_RS18900 | -
adenylate kinase (dATP) | AMP + dATP <=> ADP + dADP | cytosol | - | 1053167.3.122_17.peg | -
guanylate kinase (GMPdATP) | dATP + GMP <=> dADP + GDP | cytosol | 2.7.4.8 | IC7_RS04545 or WP_033656620.1 | -
Nucleoside-Diphosphate Kinase (ATP:dADP) | ATP + dADP <=> ADP + dATP | cytosol | 2.7.4.6 | IC7_RS19740 or WP_000415879.1 | -
ATP:AMP Phosphotransferase Ec:2.7.4.11 | ATP + dAMP(2-) <=> ADP + dADP | cytosol | 2.7.4.11 | WP_001048996.1 or IC7_RS12880 | -
Ribonucleoside-Diphosphate Reductase (GDP) | GDP + Reduced thioredoxin => dGDP + H2O + Oxidized thioredoxin | cytosol | 1.17.4.1 | unknown gene and IC7_RS18915 and IC7_RS18900 | -
adenylate kinase (dGTP) | AMP + dGTP <=> ADP + dGDP | cytosol | - | 1053167.3.122_17.peg | -
Deoxyguanylate Kinase (dGMP:ATP) | ATP + dGMP <=> ADP + dGDP | cytosol | 2.7.4.12, 2.7.4.13, 2.7.4.8 | (IC7_RS04545 or WP_033656620.1) or (IC7_RS04545 or WP_033656620.1) | -
Nucleoside-Diphosphate Kinase (ATP:dGDP) | ATP + dGDP <=> ADP + dGTP | cytosol | 2.7.4.6 | IC7_RS19740 or WP_000415879.1 | -
Nucleoside triphosphate tripolyhydrolase | dGTP + H2O => Deoxyguanosine + triphosphate(5-) | cytosol | 3.1.5.1 | IC7_RS26165 | -
ATP:Deoxyguanosine 5-Phosphotransferase | ATP + Deoxyguanosine => ADP + dGMP + H+ | cytosol | 2.7.1.113 | ((IC7_RS00055 or IC7_RS00060) and (IC7_RS00060 or IC7_RS00055 or WP_000148211.1)) or (IC7_RS00060 or WP_000148211.1 or IC7_RS00055) | -
5-Nucleotidase (dGMP) | dGMP + H2O => Deoxyguanosine + phosphate | cytosol | 3.1.3.5, 3.1.3.89 | IC7_RS17145 or IC7_RS27600 or IC7_RS05720 | -
adenylate kinase (Inorganic triphosphate) | AMP + triphosphate(5-) <=> ADP + Diphosphate | cytosol | 2.7.4.3 | WP_001048996.1 or IC7_RS12880 | -
Ribonucleoside-Diphosphate Reductase (UDP) | Reduced thioredoxin + UDP => dUDP + H2O + Oxidized thioredoxin | cytosol | 1.17.4.1 | IC7_RS18900 and IC7_RS18915 and unknown gene | -
ribonucleoside-triphosphate reductase (ATP) | ATP + Reduced thioredoxin => dATP + H2O + Oxidized thioredoxin | cytosol | 1.17.4.2 | IC7_RS02925 or WP_000917713.1 | -
ribonucleoside-triphosphate reductase (GTP) | GTP + Reduced thioredoxin => dGTP + H2O + Oxidized thioredoxin | cytosol | 1.17.4.2 | IC7_RS02925 or WP_000917713.1 | -
Sulfate Adenylyltransferase | ATP + H+ + sulfate => 5-adenylyl sulfate(2-) + Diphosphate | cytosol | 2.7.7.4 | 1053167.3.656_4.peg or 1053167.3.658_11.peg | -
Adenylyl-Sulfate Kinase | 5-adenylyl sulfate(2-) + ATP => ADP + H+ + Phosphoadenosine phosphosulfate | cytosol | 2.7.1.25 | 1053167.3.1358.peg | -
Thymidine Kinase (ATP:Thymidine) | ATP + Thymidine => ADP + dTMP + H+ | cytosol | 2.7.1.145, 2.7.1.21 | (WP_000281088.1 or IC7_RS11825) or WP_000380515.1 | -
UMP Kinase | ATP + UMP <=> ADP + UDP | cytosol | 2.7.4.14, 2.7.4.22, 2.7.4.4 | (IC7_RS12880 or WP_001048996.1) or (WP_033656620.1 or IC7_RS04545) | -
Adenylosuccinate Synthase | L-aspartate + GTP + IMP => N6-(1,2-Dicarboxyethyl)-AMP + GDP + 2 H+ + phosphate | cytosol | 6.3.4.4 | 1053167.3.6201.peg | -
ITPcytidine 5-phosphotransferase | Cytidine + ITP(3-) => CMP + H+ + IDP(3-) | cytosol | 2.7.4.14 | IC7_RS19650 or WP_000361260.1 | -
Nucleoside-Diphosphate Kinase (ATP:IDP) | ATP + IDP(3-) <=> ADP + ITP(3-) | cytosol | 2.7.4.6 | IC7_RS19740 or WP_000415879.1 | -
Deoxyadenosine Kinase | ATP + 2-deoxyadenosine => ADP + dAMP(2-) + H+ | cytosol | 2.7.1.145, 2.7.1.74, 2.7.1.76 | (IC7_RS00060 or IC7_RS00055) and (IC7_RS00060 or WP_000148211.1 or IC7_RS00055) | -
5-Nucleotidase (dAMP) | dAMP(2-) + H2O => 2-deoxyadenosine + phosphate | cytosol | 3.1.3.5, 3.1.3.89 | IC7_RS05720 or IC7_RS27600 or IC7_RS17145 | -
Guanylate Kinase (GMP:ATP) | ATP + GMP <=> ADP + GDP | cytosol | 2.7.4.8 | (IC7_RS04545 or WP_033656620.1) or (WP_033656620.1 or IC7_RS04545) | -
GMP Reductase | GMP + 2 H+ + NADPH => IMP + NADP+ + Ammonium | cytosol | 1.7.1.7 | 1053167.3.6189.peg | -
IMP Dehydrogenase | H2O + IMP + NAD+ => H+ + NADH + Xanthosine 5-phosphate | cytosol | 1.1.1.205 | 1053167.3.241_19.peg | -
GMP Synthase | ATP + L-glutamine + H2O + Xanthosine 5-phosphate => AMP + L-glutamate + GMP + 2 H+ + Diphosphate | cytosol | 6.3.5.2 | 1053167.3.2_17.peg | -
5-Nucleotidase (GMP) | GMP + H2O => Guanosine + phosphate | cytosol | 3.1.3.5 | IC7_RS17145 or IC7_RS27600 or IC7_RS05720 | -
Guanosine ribohydrolase | Guanosine + H2O => Guanine + D-ribose | cytosol | 3.2.2.1 | IC7_RS02750 or WP_016079411.1 or WP_000039657.1 or IC7_RS10660 or IC7_RS26405 or IC7_RS24055 or IC7_RS25300 or IC7_RS01470 | -
Guanosine Aminohydrolase | Guanosine + H2O + H+ <=> Ammonium + xanthosine | cytosol | 3.5.4.15 | IC7_RS19235 or WP_000803984.1 | -
Xanthosine hydrolase | H2O + xanthosine => D-ribose + Xanthine | cytosol | 3.2.2.8 | IC7_RS02750 or WP_000039657.1 or WP_016079411.1 or IC7_RS10660 or IC7_RS26405 or IC7_RS24055 or IC7_RS25300 or IC7_RS01470 | -
5-Nucleotidase (XMP) | H2O + Xanthosine 5-phosphate => phosphate + xanthosine | cytosol | 3.1.3.5 | IC7_RS05720 or IC7_RS17145 or IC7_RS27600 | -

Genes: IC7_RS05835, WP_001172953.1, WP_016079105.1, IC7_RS25005, WP_000531416.1, IC7_RS27160, 1053167.3.122_17.peg, WP_001048996.1, IC7_RS12880, IC7_RS18080, IC7_RS08065, WP_000363041.1, WP_000219281.1, WP_000067049.1, WP_000216926.1, IC7_RS05690, 1053167.3.1358.peg, 1053167.3.6201.peg, IC7_RS11865, WP_000853603.1, IC7_RS08305, WP_000412335.1, IC7_RS07090, IC7_RS27095, WP_000537077.1, IC7_RS27335, IC7_RS17150, WP_000422424.1, WP_001080576.1, WP_000106066.1, IC7_RS19650, WP_000361260.1, IC7_RS00060, IC7_RS00055, WP_000148211.1, IC7_RS04545, WP_033656620.1, IC7_RS00115, WP_000677223.1, IC7_RS11825, WP_000281088.1, WP_000380515.1, IC7_RS19485, IC7_RS09845, IC7_RS05650, WP_001243088.1, IC7_RS05645, IC7_RS21230, WP_001983022.1, WP_000110707.1, WP_001078439.1, 1053167.3.6189.peg, 1053167.3.2_17.peg, IC7_RS02750, WP_016079411.1, WP_000039657.1, IC7_RS10660, IC7_RS26405, IC7_RS24055, IC7_RS25300, IC7_RS01470, 1053167.3.241_19.peg, WP_001114501.1, IC7_RS19740, WP_000415879.1, 1053167.3.1451_16.peg, IC7_RS05720, IC7_RS17145, IC7_RS27600, WP_000815922.1, IC7_RS26165, IC7_RS29520, IC7_RS18915, IC7_RS18900, IC7_RS02925, WP_000917713.1, 1053167.3.656_4.peg, 1053167.3.658_11.peg, 1053167.3.2124_20.peg, IC7_RS19235, WP_000803984.1

Subsystem: Nucleotide interconversion